# Biosynthesis of nucleotide sugars - Corynebacterium hansenii
KEGG pathway chan01250
Organism: Corynebacterium hansenii (Prokaryotes > Bacteria > Actinomycetota > Corynebacterium)
Projected from a reference pathway through KEGG orthologs, so not all of it need apply to this organism.
Class: Pathway map

[UDP-MurNAc biosynthesis, Fru-6P => UDP-MurNAc (module M00995, complete in this genome)]
Step 1: D-Fructose 6-phosphate => D-Glucosamine 6-phosphate. L-Glutamine + D-Fructose 6-phosphate <=> L-Glutamate + D-Glucosamine 6-phosphate (R00768, EC 2.6.1.16). Catalysed by glutamine---fructose-6-phosphate transaminase (isomerizing): glmS (CHAN_02145).
Step 2: D-Glucosamine 6-phosphate => alpha-D-Glucosamine 1-phosphate. alpha-D-Glucosamine 1-phosphate <=> D-Glucosamine 6-phosphate (R02060, EC 5.4.2.10). Catalysed by phosphoglucosamine mutase: glmM (CHAN_02120).
Step 3: alpha-D-Glucosamine 1-phosphate => N-Acetyl-alpha-D-glucosamine 1-phosphate. Acetyl-CoA + alpha-D-Glucosamine 1-phosphate <=> CoA + N-Acetyl-alpha-D-glucosamine 1-phosphate (R05332, EC 2.3.1.157). Catalysed by bifunctional UDP-N-acetylglucosamine pyrophosphorylase / glucosamine-1-phosphate N-acetyltransferase: glmU (CHAN_10500).
Step 4: N-Acetyl-alpha-D-glucosamine 1-phosphate => UDP-N-acetyl-alpha-D-glucosamine. UTP + N-Acetyl-alpha-D-glucosamine 1-phosphate <=> Diphosphate + UDP-N-acetyl-alpha-D-glucosamine (R00416, EC 2.7.7.23). Catalysed by bifunctional UDP-N-acetylglucosamine pyrophosphorylase / glucosamine-1-phosphate N-acetyltransferase: glmU.
Step 5: UDP-N-acetyl-alpha-D-glucosamine => UDP-N-acetyl-3-(1-carboxyvinyl)-D-glucosamine. Phosphoenolpyruvate + UDP-N-acetyl-alpha-D-glucosamine <=> UDP-N-acetyl-3-(1-carboxyvinyl)-D-glucosamine + Orthophosphate (R00660, EC 2.5.1.7). Catalysed by UDP-N-acetylglucosamine 1-carboxyvinyltransferase: murA (CHAN_11520).
Step 6: UDP-N-acetyl-3-(1-carboxyvinyl)-D-glucosamine => UDP-N-acetylmuramate. UDP-N-acetylmuramate + NAD+ <=> UDP-N-acetyl-3-(1-carboxyvinyl)-D-glucosamine + NADH + H+ (R03191, EC 1.3.1.98). Catalysed by UDP-N-acetylmuramate dehydrogenase: murB (CHAN_01405). Alternatively: UDP-N-acetylmuramate + NADP+ <=> UDP-N-acetyl-3-(1-carboxyvinyl)-D-glucosamine + NADPH + H+ (R03192, EC 1.3.1.98). Catalysed by UDP-N-acetylmuramate dehydrogenase: murB.

[UDP-Glc biosynthesis, Glc => UDP-Glc (module M00549, complete in this genome)]
Step 1: alpha-D-Glucose => alpha-D-Glucose 6-phosphate. ATP + alpha-D-Glucose <=> ADP + alpha-D-Glucose 6-phosphate (R01786, EC 2.7.1.2). Catalysed by glucokinase: glkA (CHAN_08810). Alternatively: Polyphosphate + alpha-D-Glucose <=> Polyphosphate + alpha-D-Glucose 6-phosphate (R02189, EC 2.7.1.63). Catalysed by polyphosphate glucokinase: ppgK (CHAN_06205).
Step 2: alpha-D-Glucose 6-phosphate => D-Glucose 1-phosphate. D-Glucose 1-phosphate <=> alpha-D-Glucose 6-phosphate (R00959, EC 5.4.2.2). Catalysed by phosphoglucomutase: pgm (CHAN_02930).
Step 3: D-Glucose 1-phosphate => UDP-glucose. UTP + D-Glucose 1-phosphate <=> Diphosphate + UDP-glucose (R00289, EC 2.7.7.9). Catalysed by UTP--glucose-1-phosphate uridylyltransferase: gtaB (CHAN_11050).

[dTDP-L-Rha biosynthesis, Glc-1P => dTDP-L-Rha (module M00793, complete in this genome)]
Step 1: D-Glucose 1-phosphate => dTDP-glucose. dTTP + D-Glucose 1-phosphate <=> Diphosphate + dTDP-glucose (R02328, EC 2.7.7.24). Catalysed by glucose-1-phosphate thymidylyltransferase: rmlA (CHAN_01565).
Step 2: dTDP-glucose => dTDP-4-oxo-6-deoxy-D-glucose. dTDP-glucose <=> dTDP-4-oxo-6-deoxy-D-glucose + H2O (R06513, EC 4.2.1.46). Catalysed by dTDP-glucose 4,6-dehydratase: rmlB (CHAN_01555).
Step 3: dTDP-4-oxo-6-deoxy-D-glucose <=> dTDP-4-dehydro-beta-L-rhamnose (R06514, EC 5.1.3.13). Catalysed by dTDP-4-dehydrorhamnose 3,5-epimerase: rmlC (CHAN_01560).
Step 4: dTDP-4-dehydro-beta-L-rhamnose => dTDP-L-rhamnose. dTDP-L-rhamnose + NADP+ <=> dTDP-4-dehydro-beta-L-rhamnose + NADPH + H+ (R02777, EC 1.1.1.133). Catalysed by dTDP-4-dehydrorhamnose reductase: rmlD (CHAN_02640).

[GDP-Man biosynthesis, Fru-6P => GDP-Man (module M01000, complete in this genome)]
Step 1: D-Fructose 6-phosphate <=> D-Mannose 6-phosphate. D-Mannose 6-phosphate <=> D-Fructose 6-phosphate (R00772, EC 5.3.1.8). Catalysed by mannose-6-phosphate isomerase: manA (CHAN_02685).
Step 2: D-Mannose 6-phosphate <=> D-Mannose 1-phosphate (R01818, EC 5.4.2.8). Catalysed by phosphomannomutase: CHAN_00520, algC (CHAN_02675).
Step 3: D-Mannose 1-phosphate => GDP-mannose. GTP + D-Mannose 1-phosphate <=> Diphosphate + GDP-mannose (R00885, EC 2.7.7.13). Catalysed by mannose-1-phosphate guanylyltransferase: hddC (CHAN_02655).

[UDP-Gal biosynthesis, Gal => UDP-Gal (module M00554, complete in this genome)]
Step 1: alpha-D-Galactose => alpha-D-Galactose 1-phosphate. ATP + alpha-D-Galactose <=> ADP + alpha-D-Galactose 1-phosphate (R01092, EC 2.7.1.6). Catalysed by galactokinase: CHAN_09185.
Step 2: alpha-D-Galactose 1-phosphate => UDP-alpha-D-galactose. UDP-glucose + alpha-D-Galactose 1-phosphate <=> D-Glucose 1-phosphate + UDP-alpha-D-galactose (R00955, EC 2.7.7.12). Catalysed by UDPglucose--hexose-1-phosphate uridylyltransferase: galK (CHAN_05815).

[UDP-Galf biosynthesis, UDP-Glc => UDP-Galf (module M01004, complete in this genome)]
Step 1: UDP-glucose <=> UDP-alpha-D-galactose (R00291, EC 5.1.3.2). Catalysed by UDP-glucose 4-epimerase: CHAN_01235, galE (CHAN_06140).
Step 2: UDP-alpha-D-galactose <=> UDP-alpha-D-galactofuranose (R00505, EC 5.4.99.9). Catalysed by UDP-galactopyranose mutase: glf (CHAN_13250).

[Further reactions]
UDP-glucose => UDP-glucuronate. UDP-glucose + H2O + 2 NAD+ <=> UDP-glucuronate + 2 NADH + 2 H+ (R00286, EC 1.1.1.22). Catalysed by UDPglucose 6-dehydrogenase: ywqF (CHAN_12985).
D-Glucose 1-phosphate => ADP-glucose. ATP + D-Glucose 1-phosphate <=> Diphosphate + ADP-glucose (R00948, EC 2.7.7.27). Catalysed by glucose-1-phosphate adenylyltransferase: glgC (CHAN_04385).
alpha-D-Glucose 6-phosphate <=> D-Fructose 6-phosphate (R13199, EC 5.3.1.9). Catalysed by glucose-6-phosphate isomerase: pgi (CHAN_02505).
UDP-L-arabinose <=> UDP-L-arabinofuranose (R09009, EC 5.4.99.9). Catalysed by UDP-galactopyranose mutase: glf.
D-Fructose => D-Fructose 6-phosphate. ATP + D-Fructose <=> ADP + D-Fructose 6-phosphate (R00760, EC 2.7.1.4). Catalysed by fructokinase: kdgK (CHAN_12305).

[Modules complete in this genome]
UDP-Glc biosynthesis, Glc => UDP-Glc (M00549)
UDP-Gal biosynthesis, Gal => UDP-Gal (M00554)
dTDP-L-Rha biosynthesis, Glc-1P => dTDP-L-Rha (M00793)
UDP-GlcNAc biosynthesis, prokaryotes, Fru-6P => UDP-GlcNAc (M00909)
UDP-MurNAc biosynthesis, Fru-6P => UDP-MurNAc (M00995)
UDP-Galf biosynthesis, UDP-Glc => UDP-Galf (M01004)
GDP-Man biosynthesis, Fru-6P => GDP-Man (M01000)
